# Metabolic pathways - Ralstonia pickettii 12D (part 4 of 10)
KEGG pathway rpf01100
Organism: Ralstonia pickettii 12D (Prokaryotes > Bacteria > Betaproteobacteria > Ralstonia)
Genes are placed on KEGG's reference pathway by orthology. The organism may not use every step.

[Homoprotocatechuate degradation, homoprotocatechuate => 2-oxohept-3-enedioate (module M00533, complete in this genome)]
Step 2: 2-Hydroxy-5-carboxymethylmuconate semialdehyde <=> 5-Carboxymethyl-2-hydroxymuconate. 2-Hydroxy-5-carboxymethylmuconate semialdehyde + NAD+ + H2O <=> 5-Carboxymethyl-2-hydroxymuconate + NADH + H+ (R04418, EC 1.2.1.60). Catalysed by 5-carboxymethyl-2-hydroxymuconic-semialdehyde dehydrogenase: Rpic12D_1630.
Step 3: 5-Carboxymethyl-2-hydroxymuconate <=> 5-Carboxy-2-oxohept-3-enedioate (R04379, EC 5.3.3.10). Catalysed by 5-carboxymethyl-2-hydroxymuconate isomerase: Rpic12D_1628, Rpic12D_2223.
Step 4: 5-Carboxy-2-oxohept-3-enedioate <=> 2-Hydroxyhepta-2,4-dienedioate. 5-Carboxy-2-oxohept-3-enedioate <=> 2-Hydroxyhepta-2,4-dienedioate + CO2 (R04380, EC 4.1.1.68). Catalysed by 5-oxopent-3-ene-1,2,5-tricarboxylate decarboxylase / 2-hydroxyhepta-2,4-diene-1,7-dioate isomerase: Rpic12D_1631, Rpic12D_1632.
Step 5: 2-Hydroxyhepta-2,4-dienedioate <=> 2-Oxohept-3-enedioate. 2-Oxohept-3-enedioate <=> 2-Hydroxyhepta-2,4-dienedioate (R04134, EC 5.3.3.-). Catalysed by 5-oxopent-3-ene-1,2,5-tricarboxylate decarboxylase / 2-hydroxyhepta-2,4-diene-1,7-dioate isomerase: Rpic12D_1631, Rpic12D_1632.

[Galactonate degradation, De Ley-Doudoroff pathway, galactonate => glycerate-3P (module M00552, complete in this genome)]
Step 1: D-Galactonate <=> 2-Dehydro-3-deoxy-D-galactonate. D-Galactonate <=> 2-Dehydro-3-deoxy-D-galactonate + H2O (R03033, EC 4.2.1.6). Catalysed by galactonate dehydratase: Rpic12D_2580.
Step 2: 2-Dehydro-3-deoxy-D-galactonate <=> 2-Dehydro-3-deoxy-6-phospho-D-galactonate. ATP + 2-Dehydro-3-deoxy-D-galactonate <=> ADP + 2-Dehydro-3-deoxy-6-phospho-D-galactonate (R03387, EC 2.7.1.58). Catalysed by 2-dehydro-3-deoxygalactonokinase: Rpic12D_2588.
Step 3: 2-Dehydro-3-deoxy-6-phospho-D-galactonate <=> D-Glyceraldehyde 3-phosphate. 2-Dehydro-3-deoxy-6-phospho-D-galactonate <=> Pyruvate + D-Glyceraldehyde 3-phosphate (R01064, EC 4.1.2.21). Catalysed by 2-dehydro-3-deoxyphosphogalactonate aldolase: Rpic12D_2581.
Step 4: D-Glyceraldehyde 3-phosphate <=> 3-Phospho-D-glyceroyl phosphate. Reaction R01061 (Rpic12D_2578), as in step 6 of module M00001.
Step 5: 3-Phospho-D-glyceroyl phosphate <=> 3-Phospho-D-glycerate. Reaction R01512 (Rpic12D_0478), as in step 7 of module M00001.

[Molybdenum cofactor biosynthesis, GTP => molybdenum cofactor (module M00880, complete in this genome)]
Step 1: GTP <=> (8S)-3',8-Cyclo-7,8-dihydroguanosine 5'-triphosphate. GTP + S-Adenosyl-L-methionine + Reduced acceptor <=> (8S)-3',8-Cyclo-7,8-dihydroguanosine 5'-triphosphate + 5'-Deoxyadenosine + L-Methionine + Acceptor (R09394, EC 4.1.99.22). Catalysed by GTP 3',8-cyclase: Rpic12D_0969.
Step 2: (8S)-3',8-Cyclo-7,8-dihydroguanosine 5'-triphosphate <=> Precursor Z. (8S)-3',8-Cyclo-7,8-dihydroguanosine 5'-triphosphate + H2O <=> Precursor Z + Diphosphate (R11372, EC 4.6.1.17). Catalysed by cyclic pyranopterin monophosphate synthase: Rpic12D_0468.
Step 3: Precursor Z <=> Molybdopterin. Precursor Z + 2 Thiocarboxy-[sulfur-carrier protein] <=> Molybdopterin + 2 Sulfur-carrier protein (R09395, EC 2.8.1.12). Catalysed by molybdopterin synthase catalytic subunit: Rpic12D_1268.
Step 4: Molybdopterin <=> Adenylated molybdopterin. ATP + Molybdopterin <=> Diphosphate + Adenylated molybdopterin (R09726, EC 2.7.7.75). Catalysed by molybdopterin adenylyltransferase: Rpic12D_0885.
Step 5: Adenylated molybdopterin <=> Molybdoenzyme molybdenum cofactor. Adenylated molybdopterin + Molybdate <=> Molybdoenzyme molybdenum cofactor + AMP + H2O (R09735, EC 2.10.1.1). Catalysed by molybdopterin molybdotransferase: Rpic12D_0967, Rpic12D_1266.

[Adenine ribonucleotide biosynthesis, IMP => ADP,ATP (module M00049, complete in this genome)]
Step 1: IMP <=> N6-(1,2-Dicarboxyethyl)-AMP. GTP + IMP + L-Aspartate <=> GDP + Orthophosphate + N6-(1,2-Dicarboxyethyl)-AMP (R01135, EC 6.3.4.4). Catalysed by adenylosuccinate synthase: Rpic12D_1162.
Step 2: N6-(1,2-Dicarboxyethyl)-AMP <=> AMP. N6-(1,2-Dicarboxyethyl)-AMP <=> Fumarate + AMP (R01083, EC 4.3.2.2). Catalysed by adenylosuccinate lyase: Rpic12D_2554.
Step 3: AMP <=> ADP. ATP + AMP <=> 2 ADP (R00127, EC 2.7.4.3). Catalysed by adenylate kinase: Rpic12D_2404.
Step 4: ADP <=> ATP. ATP + NDP <=> ADP + Nucleoside triphosphate (R00331, EC 2.7.4.6). Catalysed by nucleoside-diphosphate kinase: Rpic12D_1147.

[CMP-KDO biosynthesis, ribulose-5P => CMP-KDO (module M00063, complete in this genome)]
Step 1: D-Ribulose 5-phosphate <=> D-Arabinose 5-phosphate. D-Arabinose 5-phosphate <=> D-Ribulose 5-phosphate (R01530, EC 5.3.1.13). Catalysed by arabinose-5-phosphate isomerase: Rpic12D_0295.
Step 2: D-Arabinose 5-phosphate <=> 3-Deoxy-D-manno-octulosonate 8-phosphate. 3-Deoxy-D-manno-octulosonate 8-phosphate + Orthophosphate <=> Phosphoenolpyruvate + D-Arabinose 5-phosphate + H2O (R03254, EC 2.5.1.55). Catalysed by 2-dehydro-3-deoxyphosphooctonate aldolase (KDO 8-P synthase): Rpic12D_1066.
Step 3: 3-Deoxy-D-manno-octulosonate 8-phosphate <=> 3-Deoxy-D-manno-octulosonate. 3-Deoxy-D-manno-octulosonate 8-phosphate + H2O <=> 3-Deoxy-D-manno-octulosonate + Orthophosphate (R03350, EC 3.1.3.45). Catalysed by 3-deoxy-D-manno-octulosonate 8-phosphate phosphatase (KDO 8-P phosphatase): Rpic12D_0294.
Step 4: 3-Deoxy-D-manno-octulosonate <=> CMP-3-deoxy-D-manno-octulosonate. CTP + 3-Deoxy-D-manno-octulosonate <=> Diphosphate + CMP-3-deoxy-D-manno-octulosonate (R03351, EC 2.7.7.38). Catalysed by 3-deoxy-manno-octulosonate cytidylyltransferase (CMP-KDO synthetase): Rpic12D_2403.

[Histidine degradation, histidine => N-formiminoglutamate => glutamate (module M00045, complete in this genome)]
Step 1: L-Histidine <=> Urocanate. L-Histidine <=> Urocanate + Ammonia (R01168, EC 4.3.1.3). Catalysed by histidine ammonia-lyase: Rpic12D_2474, Rpic12D_3690.
Step 2: Urocanate <=> 4-Imidazolone-5-propanoate. 4-Imidazolone-5-propanoate <=> Urocanate + H2O (R02914, EC 4.2.1.49). Catalysed by urocanate hydratase: Rpic12D_2475.
Step 3: 4-Imidazolone-5-propanoate <=> N-Formimino-L-glutamate. 4-Imidazolone-5-propanoate + H2O <=> N-Formimino-L-glutamate (R02288, EC 3.5.2.7). Catalysed by imidazolonepropionase: Rpic12D_2472.
Step 4: N-Formimino-L-glutamate <=> N-Formyl-L-glutamate. Reaction R02286. No gene is listed for this step.
Step 5: N-Formyl-L-glutamate <=> L-Glutamate. Reaction R00525. No gene is listed for this step.
  Alternative to steps 4-5: N-Formimino-L-glutamate <=> L-Glutamate. N-Formimino-L-glutamate + H2O <=> L-Glutamate + Formamide (R02285, EC 3.5.3.8). Catalysed by formiminoglutamase: Rpic12D_2388, Rpic12D_2473.

[Entner-Doudoroff pathway, glucose-6P => glyceraldehyde-3P + pyruvate (module M00008, complete in this genome)]
Step 1: beta-D-Glucose 6-phosphate <=> D-Glucono-1,5-lactone 6-phosphate. beta-D-Glucose 6-phosphate + NADP+ <=> D-Glucono-1,5-lactone 6-phosphate + NADPH + H+ (R02736, EC 1.1.1.363, 1.1.1.49). Catalysed by glucose-6-phosphate 1-dehydrogenase: Rpic12D_3790.
Step 2: D-Glucono-1,5-lactone 6-phosphate <=> 6-Phospho-D-gluconate. D-Glucono-1,5-lactone 6-phosphate + H2O <=> 6-Phospho-D-gluconate (R02035, EC 3.1.1.31). Catalysed by 6-phosphogluconolactonase: Rpic12D_3789; 6-phosphogluconolactonase: Rpic12D_3378.
Step 3: 6-Phospho-D-gluconate <=> 2-Dehydro-3-deoxy-6-phospho-D-gluconate. 6-Phospho-D-gluconate <=> 2-Dehydro-3-deoxy-6-phospho-D-gluconate + H2O (R02036, EC 4.2.1.12). Catalysed by phosphogluconate dehydratase: Rpic12D_3791.
Step 4: 2-Dehydro-3-deoxy-6-phospho-D-gluconate <=> D-Glyceraldehyde 3-phosphate + Pyruvate (R05605, EC 4.1.2.14). Catalysed by 2-dehydro-3-deoxyphosphogluconate aldolase / (4S)-4-hydroxy-2-oxoglutarate aldolase: Rpic12D_4302.

[Glycine cleavage system (module M00621, complete in this genome)]
Step 1: Glycine + Lipoylprotein <=> [Protein]-S8-aminomethyldihydrolipoyllysine + CO2 (R03425, EC 1.4.4.2). Catalysed by glycine cleavage system P protein (glycine dehydrogenase): Rpic12D_3162.
Step 2: [Protein]-S8-aminomethyldihydrolipoyllysine + Tetrahydrofolate <=> Dihydrolipoylprotein + 5,10-Methylenetetrahydrofolate + Ammonia (R04125, EC 2.1.2.10). Catalysed by glycine cleavage system T protein (aminomethyltransferase): Rpic12D_3160.
Step 3: Dihydrolipoylprotein <=> Lipoylprotein. Dihydrolipoylprotein + NAD+ <=> Lipoylprotein + NADH + H+ (R03815, EC 1.8.1.4). Catalysed by dihydrolipoyl dehydrogenase: Rpic12D_1192, Rpic12D_1616.
Step 4: From the substrate of step 2: Glycine + Tetrahydrofolate <=> Ammonia + 5,10-Methylenetetrahydrofolate. Glycine + Tetrahydrofolate + NAD+ <=> 5,10-Methylenetetrahydrofolate + Ammonia + CO2 + NADH + H+ (R01221, EC 1.4.1.27). Catalysed by glycine cleavage system P protein (glycine dehydrogenase): Rpic12D_3162; dihydrolipoyl dehydrogenase: Rpic12D_1192, Rpic12D_1616; glycine cleavage system T protein (aminomethyltransferase): Rpic12D_3160; glycine cleavage system H protein: Rpic12D_3161.

[Dissimilatory nitrate reduction, nitrate => ammonia (module M00530, complete in this genome)]
Step 1: Nitrate <=> Nitrite. Nitrite + Acceptor + H2O <=> Nitrate + Reduced acceptor (R00798, EC 1.7.99.-). Catalysed by nitrate reductase / nitrite oxidoreductase, alpha subunit: Rpic12D_3592; nitrate reductase / nitrite oxidoreductase, beta subunit: Rpic12D_3593; assimilatory nitrate reductase catalytic subunit: Rpic12D_4279; nitrate reductase gamma subunit: Rpic12D_3595; nitrate reductase (cytochrome): Rpic12D_2438; nitrate reductase (cytochrome), electron transfer subunit: Rpic12D_2439. Alternatively: Nitrate + Hydroquinone <=> Nitrite + Quinone + H2O (R09497, EC 1.7.5.1). Catalysed by nitrate reductase / nitrite oxidoreductase, alpha subunit: Rpic12D_3592; nitrate reductase / nitrite oxidoreductase, beta subunit: Rpic12D_3593; nitrate reductase gamma subunit: Rpic12D_3595. Alternatively: 2 Ferrocytochrome + Nitrate <=> 2 Ferricytochrome + Nitrite + H2O (R03071, EC 1.9.6.1). Catalysed by nitrate reductase (cytochrome): Rpic12D_2438.
Step 2: Nitrite <=> Ammonia. Ammonia + 3 NAD+ + 2 H2O <=> Nitrite + 3 NADH + 3 H+ (R00787, EC 1.7.1.15, 1.7.1.4). Catalysed by nitrite reductase (NADH) large subunit: Rpic12D_4276; nitrite reductase (NADH) small subunit: Rpic12D_4277; nitrite reductase [NAD(P)H] large subunit: Rpic12D_4278.

[Catechol ortho-cleavage, catechol => 3-oxoadipate (module M00568, complete in this genome)]
Step 1: Catechol <=> cis,cis-Muconate. Catechol + Oxygen <=> cis,cis-Muconate (R00817, EC 1.13.11.1). Catalysed by catechol 1,2-dioxygenase: Rpic12D_1427.
Step 2: cis,cis-Muconate <=> (S)-5-Oxo-2,5-dihydrofuran-2-acetate (R06989, EC 5.5.1.1). Catalysed by muconate cycloisomerase: Rpic12D_1425.
Step 3: (S)-5-Oxo-2,5-dihydrofuran-2-acetate <=> 2-Oxo-2,3-dihydrofuran-5-acetate (R06990, EC 5.3.3.4). Catalysed by muconolactone D-isomerase: Rpic12D_1426.
Step 4: 2-Oxo-2,3-dihydrofuran-5-acetate <=> 3-Oxoadipate. 2-Oxo-2,3-dihydrofuran-5-acetate + H2O <=> 3-Oxoadipate (R02991, EC 3.1.1.24). Catalysed by 3-oxoadipate enol-lactonase: Rpic12D_0159, Rpic12D_2062.

[Leucine biosynthesis, 2-oxoisovalerate => 2-oxoisocaproate (module M00432, complete in this genome)]
Step 1: 3-Methyl-2-oxobutanoic acid + Acetyl-CoA <=> alpha-Isopropylmalate. alpha-Isopropylmalate + CoA <=> Acetyl-CoA + 3-Methyl-2-oxobutanoic acid + H2O (R01213, EC 2.3.3.13). Catalysed by 2-isopropylmalate synthase: Rpic12D_1900, Rpic12D_3729.
Step 2: alpha-Isopropylmalate => (2R,3S)-3-Isopropylmalate. alpha-Isopropylmalate <=> 2-Isopropylmaleate + H2O (R03968, EC 4.2.1.33). Catalysed by 3-isopropylmalate/(R)-2-methylmalate dehydratase large subunit: Rpic12D_1445, Rpic12D_1821; 3-isopropylmalate/(R)-2-methylmalate dehydratase small subunit: Rpic12D_1446, Rpic12D_1820. Then: (2R,3S)-3-Isopropylmalate <=> 2-Isopropylmaleate + H2O (R04001, EC 4.2.1.33). Catalysed by 3-isopropylmalate/(R)-2-methylmalate dehydratase large subunit: Rpic12D_1445, Rpic12D_1821; 3-isopropylmalate/(R)-2-methylmalate dehydratase small subunit: Rpic12D_1446, Rpic12D_1820.
Step 3: (2R,3S)-3-Isopropylmalate <=> 4-Methyl-2-oxopentanoate. (2R,3S)-3-Isopropylmalate + NAD+ <=> (2S)-2-Isopropyl-3-oxosuccinate + NADH + H+ (R04426, EC 1.1.1.85). Catalysed by 3-isopropylmalate dehydrogenase: Rpic12D_1819. Then: 4-Methyl-2-oxopentanoate + CO2 <=> (2S)-2-Isopropyl-3-oxosuccinate (R01652). Non-enzymatic.

[Fatty acid biosynthesis, initiation (module M00082, complete in this genome)]
Step 1: Acetyl-CoA <=> Malonyl-CoA. ATP + Acetyl-CoA + HCO3- <=> ADP + Orthophosphate + Malonyl-CoA (R00742, EC 6.4.1.2). Catalysed by acetyl-CoA carboxylase, biotin carboxylase subunit: Rpic12D_2622; acetyl-CoA carboxylase carboxyl transferase subunit alpha: Rpic12D_1104; acetyl-CoA carboxylase carboxyl transferase subunit beta: Rpic12D_1810; acetyl-CoA carboxylase biotin carboxyl carrier protein: Rpic12D_2621.
Step 2: Malonyl-CoA <=> Malonyl-[acyl-carrier protein]. Malonyl-CoA + Acyl-carrier protein <=> CoA + Malonyl-[acyl-carrier protein] (R01626, EC 2.3.1.39). Catalysed by [acyl-carrier-protein] S-malonyltransferase: Rpic12D_0981.
Step 3: From the substrate of step 1: Acetyl-CoA <=> Acetyl-[acyl-carrier protein]. Reaction R01624. No gene is listed for this step.
Step 4: Acetyl-[acyl-carrier protein] + Malonyl-[acyl-carrier protein] <=> Acetoacetyl-[acp]. Reaction R04355 (Rpic12D_0315, Rpic12D_3694, Rpic12D_3698, Rpic12D_0984, Rpic12D_3697), as in step 1 of module M00083.
  Alternative to steps 3-4: Acetyl-CoA + Malonyl-[acyl-carrier protein] <=> Acetoacetyl-[acp]. Acetyl-CoA + Malonyl-[acyl-carrier protein] <=> Acetoacetyl-[acp] + CoA + CO2 (R10707, EC 2.3.1.180). Catalysed by 3-oxoacyl-[acyl-carrier-protein] synthase III: Rpic12D_0980.

[Lipoic acid biosynthesis, plants and bacteria, octanoyl-ACP => dihydrolipoyl-E2/H (module M00881, complete in this genome)]
Step 1: Octanoyl-[acp] <=> [Lipoyl-carrier protein E2]-N6-octanoyl-L-lysine. Octanoyl-[acp] + Lipoyl-carrier protein E2 <=> [Lipoyl-carrier protein E2]-N6-octanoyl-L-lysine + Acyl-carrier protein (R12427, EC 2.3.1.181). Catalysed by lipoyl(octanoyl) transferase: Rpic12D_0185.
Step 2: [Lipoyl-carrier protein E2]-N6-octanoyl-L-lysine <=> Enzyme N6-(dihydrolipoyl)lysine. [Lipoyl-carrier protein E2]-N6-octanoyl-L-lysine + [Fe-S] cluster scaffold protein carrying a [4Fe-4S]2+ cluster + 2 S-Adenosyl-L-methionine + 2 Reduced [2Fe-2S] ferredoxin + 8 H+ <=> Enzyme N6-(dihydrolipoyl)lysine + [Fe-S] cluster scaffold protein + 2 Hydrogen sulfide + 4 Fe2+ + 2 L-Methionine + 2 5'-Deoxyadenosine + 2 Oxidized [2Fe-2S] ferredoxin (R12423, EC 2.8.1.8). Catalysed by lipoyl synthase: Rpic12D_0184.
Step 3: From the substrate of step 1: Octanoyl-[acp] <=> [Glycine cleavage system H]-N6-octanoyl-L-lysine. Octanoyl-[acp] + Glycine cleavage system H <=> [Glycine cleavage system H]-N6-octanoyl-L-lysine + Acyl-carrier protein (R12428, EC 2.3.1.181). Catalysed by lipoyl(octanoyl) transferase: Rpic12D_0185.
Step 4: [Glycine cleavage system H]-N6-octanoyl-L-lysine <=> Dihydrolipoylprotein. [Glycine cleavage system H]-N6-octanoyl-L-lysine + [Fe-S] cluster scaffold protein carrying a [4Fe-4S]2+ cluster + 2 S-Adenosyl-L-methionine + 2 Reduced [2Fe-2S] ferredoxin + 8 H+ <=> Dihydrolipoylprotein + [Fe-S] cluster scaffold protein + 2 Hydrogen sulfide + 4 Fe2+ + 2 L-Methionine + 2 5'-Deoxyadenosine + 2 Oxidized [2Fe-2S] ferredoxin (R12424, EC 2.8.1.8). Catalysed by lipoyl synthase: Rpic12D_0184.

[Guanine ribonucleotide degradation, GMP => Urate (module M00959, complete in this genome)]
Step 1: GMP <=> Guanosine. GMP + H2O <=> Guanosine + Orthophosphate (R01227, EC 3.1.3.5). Catalysed by 5'/3'-nucleotidase: Rpic12D_1140.
Step 2: Guanosine <=> Guanine. Guanosine + Orthophosphate <=> Guanine + alpha-D-Ribose 1-phosphate (R02147, EC 2.4.2.1). Catalysed by purine-nucleoside/S-methyl-5'-thioadenosine phosphorylase / adenosine deaminase: Rpic12D_1590; purine/pyrimidine-nucleoside phosphorylase: Rpic12D_2422.
Step 3: Guanine <=> Xanthine. Guanine + H2O <=> Xanthine + Ammonia (R01676, EC 3.5.4.3). Catalysed by guanine deaminase: Rpic12D_1926.
Step 4: Xanthine <=> Urate. Reaction R02103 (Rpic12D_3027, Rpic12D_3028, Rpic12D_1922, Rpic12D_1923, Rpic12D_3029), as in step 1 of module M00546.

[UDP-MurNAc biosynthesis, anhMurNAc => UDP-MurNAc (module M00996, complete in this genome)]
Step 1: 1,6-Anhydro-N-acetyl-beta-muramate <=> N-Acetylmuramic acid 6-phosphate. ATP + 1,6-Anhydro-N-acetyl-beta-muramate + H2O <=> ADP + N-Acetylmuramic acid 6-phosphate (R12755, EC 2.7.1.170). Catalysed by anhydro-N-acetylmuramic acid kinase: Rpic12D_0386.
Step 2: N-Acetylmuramic acid 6-phosphate <=> N-Acetylmuramate. N-Acetylmuramic acid 6-phosphate + H2O <=> N-Acetylmuramate + Orthophosphate (R11785, EC 3.1.3.105). Catalysed by N-acetyl-D-muramate 6-phosphate phosphatase: Rpic12D_0838.
Step 3: N-Acetylmuramate <=> N-Acetylmuramic acid alpha-1-phosphate. N-Acetylmuramate + ATP <=> N-Acetylmuramic acid alpha-1-phosphate + ADP (R11024, EC 2.7.1.221). Catalysed by N-acetylmuramate 1-kinase: Rpic12D_0405.
Step 4: N-Acetylmuramic acid alpha-1-phosphate <=> UDP-N-acetylmuramate. N-Acetylmuramic acid alpha-1-phosphate + UTP <=> UDP-N-acetylmuramate + Diphosphate (R11025, EC 2.7.7.99). Catalysed by N-acetyl-alpha-D-muramate 1-phosphate uridylyltransferase: Rpic12D_0402.

[Serine biosynthesis, glycerate-3P => serine (module M00020, complete in this genome)]
Step 1: 3-Phospho-D-glycerate <=> 3-Phosphonooxypyruvate. 3-Phospho-D-glycerate + NAD+ <=> 3-Phosphonooxypyruvate + NADH + H+ (R01513, EC 1.1.1.95). Catalysed by D-3-phosphoglycerate dehydrogenase / 2-oxoglutarate reductase: Rpic12D_3417, Rpic12D_4097.
Step 2: 3-Phosphonooxypyruvate <=> O-Phospho-L-serine. O-Phospho-L-serine + 2-Oxoglutarate <=> 3-Phosphonooxypyruvate + L-Glutamate (R04173, EC 2.6.1.52). Catalysed by phosphoserine aminotransferase: Rpic12D_0844.
Step 3: O-Phospho-L-serine <=> L-Serine. O-Phospho-L-serine + H2O <=> L-Serine + Orthophosphate (R00582, EC 3.1.3.3). Catalysed by phosphoserine phosphatase: Rpic12D_1577.

[Phenylalanine biosynthesis, chorismate => phenylpyruvate => phenylalanine (module M00024, complete in this genome)]
Step 1: Chorismate <=> Prephenate (R01715, EC 5.4.99.5). Catalysed by chorismate mutase: Rpic12D_3783; chorismate mutase / prephenate dehydratase: Rpic12D_0845.
Step 2: Prephenate <=> Phenylpyruvate. Prephenate <=> Phenylpyruvate + H2O + CO2 (R01373, EC 4.2.1.51, 4.2.1.91). Catalysed by cyclohexadienyl dehydratase: Rpic12D_2375; chorismate mutase / prephenate dehydratase: Rpic12D_0845.
Step 3: Phenylpyruvate <=> L-Phenylalanine. L-Phenylalanine + 2-Oxoglutarate <=> Phenylpyruvate + L-Glutamate (R00694, EC 2.6.1.57, 2.6.1.9). Catalysed by histidinol-phosphate aminotransferase: Rpic12D_0846, Rpic12D_2881, Rpic12D_3021; aromatic-amino-acid transaminase: Rpic12D_0940.

[Proline biosynthesis, glutamate => proline (module M00015, complete in this genome)]
Step 1: L-Glutamate <=> L-Glutamyl 5-phosphate. ATP + L-Glutamate <=> ADP + L-Glutamyl 5-phosphate (R00239, EC 2.7.2.11). Catalysed by glutamate 5-kinase: Rpic12D_2654.
Step 2: L-Glutamyl 5-phosphate <=> L-Glutamate 5-semialdehyde. L-Glutamate 5-semialdehyde + Orthophosphate + NADP+ <=> L-Glutamyl 5-phosphate + NADPH + H+ (R03313, EC 1.2.1.41). Catalysed by glutamate-5-semialdehyde dehydrogenase: Rpic12D_2570.
Step 3: L-Glutamate 5-semialdehyde <=> (S)-1-Pyrroline-5-carboxylate. L-Glutamate 5-semialdehyde <=> (S)-1-Pyrroline-5-carboxylate + H2O (R03314). Non-enzymatic.
Step 4: (S)-1-Pyrroline-5-carboxylate <=> L-Proline. L-Proline + NADP+ <=> (S)-1-Pyrroline-5-carboxylate + NADPH + H+ (R01251, EC 1.5.1.2). Catalysed by pyrroline-5-carboxylate reductase: Rpic12D_2508.

[UDP-Glc biosynthesis, Glc => UDP-Glc (module M00549, complete in this genome)]
Step 1: alpha-D-Glucose <=> alpha-D-Glucose 6-phosphate. Reaction R01786 (Rpic12D_3788), as in step 1 of module M00001.
Step 2: alpha-D-Glucose 6-phosphate <=> D-Glucose 1-phosphate. D-Glucose 1-phosphate <=> alpha-D-Glucose 6-phosphate (R00959, EC 5.4.2.2). Catalysed by phosphomannomutase / phosphoglucomutase: Rpic12D_0600.
Step 3: D-Glucose 1-phosphate <=> UDP-glucose. UTP + D-Glucose 1-phosphate <=> Diphosphate + UDP-glucose (R00289, EC 2.7.7.9). Catalysed by UTP--glucose-1-phosphate uridylyltransferase: Rpic12D_2049, Rpic12D_3899.

[Phthalate degradation, phthalate => protocatechuate (module M00623, complete in this genome)]
Step 1: Phthalate <=> cis-4,5-Dihydroxycyclohexa-1(6),2-diene-1,2-dicarboxylate. Phthalate + Oxygen + NADH + H+ <=> cis-4,5-Dihydroxycyclohexa-1(6),2-diene-1,2-dicarboxylate + NAD+ (R03630, EC 1.14.12.7). Catalysed by phthalate 4,5-dioxygenase: Rpic12D_2779, Rpic12D_4958; phthalate 4,5-dioxygenase reductase component: Rpic12D_2786, Rpic12D_4965.
Step 2: cis-4,5-Dihydroxycyclohexa-1(6),2-diene-1,2-dicarboxylate <=> 4,5-Dihydroxyphthalate. cis-4,5-Dihydroxycyclohexa-1(6),2-diene-1,2-dicarboxylate + NAD+ <=> 4,5-Dihydroxyphthalate + NADH + H+ (R05275, EC 1.3.1.64). Catalysed by phthalate 4,5-cis-dihydrodiol dehydrogenase: Rpic12D_2780, Rpic12D_4959.
Step 3: 4,5-Dihydroxyphthalate <=> 3,4-Dihydroxybenzoate. 4,5-Dihydroxyphthalate <=> 3,4-Dihydroxybenzoate + CO2 (R01635, EC 4.1.1.55). Catalysed by 4,5-dihydroxyphthalate decarboxylase: Rpic12D_2784, Rpic12D_4963.

[Phosphatidylethanolamine (PE) biosynthesis, PA => PS => PE (module M00093, complete in this genome)]
Step 1: Phosphatidate <=> CDP-diacylglycerol. CTP + Phosphatidate <=> Diphosphate + CDP-diacylglycerol (R01799, EC 2.7.7.41). Catalysed by phosphatidate cytidylyltransferase: Rpic12D_1347.
Step 2: CDP-diacylglycerol <=> Phosphatidylserine. CDP-diacylglycerol + L-Serine <=> CMP + Phosphatidylserine (R01800, EC 2.7.8.8). Catalysed by CDP-diacylglycerol---serine O-phosphatidyltransferase: Rpic12D_1901.
Step 3: Phosphatidylserine <=> Phosphatidylethanolamine. Phosphatidylserine <=> Phosphatidylethanolamine + CO2 (R02055, EC 4.1.1.65). Catalysed by phosphatidylserine decarboxylase: Rpic12D_1902.

[Arginine biosynthesis, ornithine => arginine (module M00844, complete in this genome)]
Step 1: Carbamoyl phosphate + L-Ornithine <=> L-Citrulline. Carbamoyl phosphate + L-Ornithine <=> Orthophosphate + L-Citrulline (R01398, EC 2.1.3.3). Catalysed by ornithine carbamoyltransferase: Rpic12D_2424.
Step 2: L-Citrulline + L-Aspartate <=> N-(L-Arginino)succinate. ATP + L-Citrulline + L-Aspartate <=> AMP + Diphosphate + N-(L-Arginino)succinate (R01954, EC 6.3.4.5). Catalysed by argininosuccinate synthase: Rpic12D_2423.
Step 3: N-(L-Arginino)succinate <=> L-Arginine + Fumarate. N-(L-Arginino)succinate <=> Fumarate + L-Arginine (R01086, EC 4.3.2.1). Catalysed by argininosuccinate lyase: Rpic12D_2173.

[GABA biosynthesis, eukaryotes, putrescine => GABA (module M00135, complete in this genome)]
Step 1: Putrescine <=> N-Acetylputrescine. Reaction R01156. No gene is listed for this step.
Step 2: N-Acetylputrescine <=> N4-Acetylaminobutanal. N-Acetylputrescine + H2O + Oxygen <=> N4-Acetylaminobutanal + Ammonia + Hydrogen peroxide (R04025, EC 1.4.3.4). Catalysed by monoamine oxidase: Rpic12D_4441, Rpic12D_4452.
Step 3: N4-Acetylaminobutanal <=> 4-Acetamidobutanoate. N4-Acetylaminobutanal + NAD+ + H2O <=> 4-Acetamidobutanoate + NADH + H+ (R05050, EC 1.2.1.3). Catalysed by aldehyde dehydrogenase (NAD+): Rpic12D_1033, Rpic12D_1403, Rpic12D_2161.
Step 4: 4-Acetamidobutanoate <=> 4-Aminobutanoate. Reaction R01987. No gene is listed for this step.

[Glutathione biosynthesis, glutamate => glutathione (module M00118, complete in this genome)]
Step 1: L-Glutamate <=> gamma-L-Glutamyl-L-cysteine. ATP + L-Glutamate + L-Cysteine <=> ADP + Orthophosphate + gamma-L-Glutamyl-L-cysteine (R00894, EC 6.3.2.2). Catalysed by glutamate---cysteine ligase: Rpic12D_0219; glutamate---cysteine ligase / carboxylate-amine ligase: Rpic12D_3168.
Step 2: gamma-L-Glutamyl-L-cysteine <=> Glutathione. ATP + gamma-L-Glutamyl-L-cysteine + Glycine <=> ADP + Orthophosphate + Glutathione (R00497, EC 6.3.2.3). Catalysed by glutathione synthase: Rpic12D_0220.

[Benzene degradation, benzene => catechol (module M00548, complete in this genome)]
Step 1: Benzene <=> Phenol. Benzene + Oxygen + NADH + H+ <=> Phenol + NAD+ + H2O (R10042, EC 1.14.13.244). Catalysed by phenol/toluene 2-monooxygenase (NADH) P3/A3: Rpic12D_3552; phenol/toluene 2-monooxygenase (NADH) P1/A1: Rpic12D_3554; phenol/toluene 2-monooxygenase (NADH) P2/A2: Rpic12D_3553; phenol/toluene 2-monooxygenase (NADH) P4/A4: Rpic12D_3551; phenol/toluene 2-monooxygenase (NADH) P5/A5: Rpic12D_3550; phenol/toluene 2-monooxygenase (NADH) P0/A0: Rpic12D_3555.
Step 2: Phenol <=> Catechol. Phenol + Oxygen + NADH + H+ <=> Catechol + NAD+ + H2O (R10043, EC 1.14.13.244). Catalysed by phenol/toluene 2-monooxygenase (NADH) P3/A3: Rpic12D_3552; phenol/toluene 2-monooxygenase (NADH) P1/A1: Rpic12D_3554; phenol/toluene 2-monooxygenase (NADH) P2/A2: Rpic12D_3553; phenol/toluene 2-monooxygenase (NADH) P4/A4: Rpic12D_3551; phenol/toluene 2-monooxygenase (NADH) P5/A5: Rpic12D_3550; phenol/toluene 2-monooxygenase (NADH) P0/A0: Rpic12D_3555.

[Phosphate acetyltransferase-acetate kinase pathway, acetyl-CoA => acetate (module M00579, complete in this genome)]
Step 1: Acetyl-CoA <=> Acetyl phosphate. Acetyl-CoA + Orthophosphate <=> CoA + Acetyl phosphate (R00230, EC 2.3.1.8). Catalysed by phosphate acetyltransferase: Rpic12D_4426.
Step 2: Acetyl phosphate <=> Acetate. ATP + Acetate <=> ADP + Acetyl phosphate (R00315, EC 2.7.2.1). Catalysed by acetate kinase: Rpic12D_4427.

[Proline degradation, proline => glutamate (module M00970, complete in this genome)]
Step 1: L-Proline <=> (S)-1-Pyrroline-5-carboxylate. L-Proline + Quinone <=> (S)-1-Pyrroline-5-carboxylate + Hydroquinone (R01253, EC 1.5.5.2). Catalysed by RHH-type transcriptional regulator, proline utilization regulon repressor / proline dehydrogenase / delta 1-pyrroline-5-carboxylate dehydrogenase: Rpic12D_3171.
Step 2: (S)-1-Pyrroline-5-carboxylate <=> L-Glutamate 5-semialdehyde. L-Glutamate 5-semialdehyde <=> (S)-1-Pyrroline-5-carboxylate + H2O (R03314). Non-enzymatic.
Step 3: L-Glutamate 5-semialdehyde <=> L-Glutamate. L-Glutamate 5-semialdehyde + NADP+ + H2O <=> L-Glutamate + NADPH + H+ (R13148, EC 1.2.1.88). Catalysed by RHH-type transcriptional regulator, proline utilization regulon repressor / proline dehydrogenase / delta 1-pyrroline-5-carboxylate dehydrogenase: Rpic12D_3171.

[Pentose phosphate pathway (Pentose phosphate cycle) (module M00004, partly present)]
Step 1: beta-D-Glucose 6-phosphate <=> D-Glucono-1,5-lactone 6-phosphate. Reaction R02736 (Rpic12D_3790), as in step 1 of module M00008. Alternatively: beta-D-Glucose 6-phosphate + NAD+ <=> D-Glucono-1,5-lactone 6-phosphate + NADH + H+ (R10907, EC 1.1.1.363). Catalysed by glucose-6-phosphate 1-dehydrogenase: Rpic12D_3790.
Step 2: D-Glucono-1,5-lactone 6-phosphate <=> 6-Phospho-D-gluconate. Reaction R02035 (Rpic12D_3789, Rpic12D_3378), as in step 2 of module M00008.
Step 3: 6-Phospho-D-gluconate <=> D-Ribulose 5-phosphate. Reaction R01528 or R10221. No gene is listed for this step.
Step 4: D-Ribulose 5-phosphate <=> D-Xylulose 5-phosphate. Reaction R01529 (Rpic12D_2756), as in step 4 of module M00007.
Step 5: From the product of step 3: D-Ribulose 5-phosphate <=> D-Ribose 5-phosphate. Reaction R01056 (Rpic12D_1168), as in step 5 of module M00007.
Step 6: D-Ribose 5-phosphate + D-Xylulose 5-phosphate <=> Sedoheptulose 7-phosphate + D-Glyceraldehyde 3-phosphate. Reaction R01641 (Rpic12D_2579), as in step 3 of module M00007.
Step 7: Sedoheptulose 7-phosphate + D-Glyceraldehyde 3-phosphate <=> D-Erythrose 4-phosphate + D-Fructose 6-phosphate. Reaction R08575 (Rpic12D_1167), as in step 2 of module M00007.
Step 8: D-Erythrose 4-phosphate + D-Xylulose 5-phosphate <=> D-Fructose 6-phosphate + D-Glyceraldehyde 3-phosphate. Reaction R01067 (Rpic12D_2579), as in step 1 of module M00007.
Step 9: D-Fructose 6-phosphate <=> alpha-D-Glucose 6-phosphate. Reaction R13199 (Rpic12D_1528), as in step 2 of module M00001.
Step 10: alpha-D-Glucose 6-phosphate <=> beta-D-Glucose 6-phosphate (R02739, EC 5.3.1.9). Catalysed by glucose-6-phosphate isomerase: Rpic12D_1528.

[KDO2-lipid A biosynthesis, Raetz pathway, LpxL-LpxM type (module M00060, partly present)]
Step 1: UDP-N-acetyl-alpha-D-glucosamine <=> UDP-3-O-(3-hydroxytetradecanoyl)-N-acetylglucosamine. (3R)-3-Hydroxytetradecanoyl-[acyl-carrier protein] + UDP-N-acetyl-alpha-D-glucosamine <=> Acyl-carrier protein + UDP-3-O-(3-hydroxytetradecanoyl)-N-acetylglucosamine (R04567, EC 2.3.1.129). Catalysed by UDP-N-acetylglucosamine acyltransferase: Rpic12D_1354.
Step 2: UDP-3-O-(3-hydroxytetradecanoyl)-N-acetylglucosamine <=> UDP-3-O-(3-hydroxytetradecanoyl)-D-glucosamine. UDP-3-O-(3-hydroxytetradecanoyl)-N-acetylglucosamine + H2O <=> UDP-3-O-(3-hydroxytetradecanoyl)-D-glucosamine + Acetate (R04587, EC 3.5.1.108). Catalysed by UDP-3-O-[3-hydroxymyristoyl] N-acetylglucosamine deacetylase: Rpic12D_2717.
Step 3: UDP-3-O-(3-hydroxytetradecanoyl)-D-glucosamine <=> UDP-2,3-bis(3-hydroxytetradecanoyl)glucosamine. UDP-3-O-(3-hydroxytetradecanoyl)-D-glucosamine + (3R)-3-Hydroxytetradecanoyl-[acyl-carrier protein] <=> UDP-2,3-bis(3-hydroxytetradecanoyl)glucosamine + Acyl-carrier protein (R04550, EC 2.3.1.191). Catalysed by UDP-3-O-[3-hydroxymyristoyl] glucosamine N-acyltransferase: Rpic12D_1352.
Step 4: UDP-2,3-bis(3-hydroxytetradecanoyl)glucosamine <=> Lipid X. UDP-2,3-bis(3-hydroxytetradecanoyl)glucosamine + H2O <=> UMP + Lipid X (R04549, EC 3.6.1.54). Catalysed by UDP-2,3-diacylglucosamine hydrolase: Rpic12D_1098.
Step 5: UDP-2,3-bis(3-hydroxytetradecanoyl)glucosamine + Lipid X <=> Lipid A disaccharide. UDP-2,3-bis(3-hydroxytetradecanoyl)glucosamine + Lipid X <=> UDP + Lipid A disaccharide (R04606, EC 2.4.1.182). Catalysed by lipid-A-disaccharide synthase: Rpic12D_1355.
